One subsystem of ftinit_iMiceBrain_prerefined (BaloniLab/iMiceBrain), a genome-scale metabolic model of Mus musculus: 2009 reactions and 273 genes (part 4 of 12).

439. Resistance-Nodulation-Cell Division (RND) TCDB:2.A.60.1.5
   Bicarbonate [cytoplasm] + S-Glutathionyl-Ethacrynic-Acid [cytoplasm] + Prostaglandin-A2 [extracellular] => Bicarbonate [extracellular] + S-Glutathionyl-Ethacrynic-Acid [extracellular] + Prostaglandin-A2 [cytoplasm]
   Genes: Slco2b1

440. Resistance-Nodulation-Cell Division (RND) TCDB:2.A.60.1.5
   Bicarbonate [cytoplasm] + S-Glutathionyl-Ethacrynic-Acid [cytoplasm] + Prostaglandin-B1 [extracellular] => Bicarbonate [extracellular] + S-Glutathionyl-Ethacrynic-Acid [extracellular] + Prostaglandin-B1 [cytoplasm]
   Genes: Slco2b1

441. Resistance-Nodulation-Cell Division (RND) TCDB:2.A.60.1.5
   Bicarbonate [cytoplasm] + S-Glutathionyl-Ethacrynic-Acid [cytoplasm] + Prostaglandin-B2 [extracellular] => Bicarbonate [extracellular] + S-Glutathionyl-Ethacrynic-Acid [extracellular] + Prostaglandin-B2 [cytoplasm]
   Genes: Slco2b1

442. Resistance-Nodulation-Cell Division (RND) TCDB:2.A.60.1.5
   Bicarbonate [cytoplasm] + S-Glutathionyl-Ethacrynic-Acid [cytoplasm] + Prostaglandin-C1 [extracellular] => Bicarbonate [extracellular] + S-Glutathionyl-Ethacrynic-Acid [extracellular] + Prostaglandin-C1 [cytoplasm]
   Genes: Slco2b1

443. Resistance-Nodulation-Cell Division (RND) TCDB:2.A.60.1.5
   Bicarbonate [cytoplasm] + S-Glutathionyl-Ethacrynic-Acid [cytoplasm] + Prostaglandin-C2 [extracellular] => Bicarbonate [extracellular] + S-Glutathionyl-Ethacrynic-Acid [extracellular] + Prostaglandin-C2 [cytoplasm]
   Genes: Slco2b1

444. Resistance-Nodulation-Cell Division (RND) TCDB:2.A.60.1.5
   Bicarbonate [cytoplasm] + S-Glutathionyl-Ethacrynic-Acid [cytoplasm] + Prostaglandin-D1 [extracellular] => Bicarbonate [extracellular] + S-Glutathionyl-Ethacrynic-Acid [extracellular] + Prostaglandin-D1 [cytoplasm]
   Genes: Slco2b1

445. Resistance-Nodulation-Cell Division (RND) TCDB:2.A.60.1.5
   Bicarbonate [cytoplasm] + Prostaglandin D2 [extracellular] + S-Glutathionyl-Ethacrynic-Acid [cytoplasm] => Bicarbonate [extracellular] + Prostaglandin D2 [cytoplasm] + S-Glutathionyl-Ethacrynic-Acid [extracellular]
   Genes: Slco2b1

446. Resistance-Nodulation-Cell Division (RND) TCDB:2.A.60.1.5
   Bicarbonate [cytoplasm] + S-Glutathionyl-Ethacrynic-Acid [cytoplasm] + Prostaglandin-D3 [extracellular] => Bicarbonate [extracellular] + S-Glutathionyl-Ethacrynic-Acid [extracellular] + Prostaglandin-D3 [cytoplasm]
   Genes: Slco2b1

447. Resistance-Nodulation-Cell Division (RND) TCDB:2.A.60.1.5
   Bicarbonate [cytoplasm] + S-Glutathionyl-Ethacrynic-Acid [cytoplasm] + Prostaglandin-E3 [extracellular] => Bicarbonate [extracellular] + S-Glutathionyl-Ethacrynic-Acid [extracellular] + Prostaglandin-E3 [cytoplasm]
   Genes: Slco2b1

448. Resistance-Nodulation-Cell Division (RND) TCDB:2.A.60.1.5
   Bicarbonate [cytoplasm] + S-Glutathionyl-Ethacrynic-Acid [cytoplasm] + Prostaglandin-F1Alpha [extracellular] => Bicarbonate [extracellular] + S-Glutathionyl-Ethacrynic-Acid [extracellular] + Prostaglandin-F1Alpha [cytoplasm]
   Genes: Slco2b1

449. Resistance-Nodulation-Cell Division (RND) TCDB:2.A.60.1.5
   Bicarbonate [cytoplasm] + Prostaglandin F2Alpha [extracellular] + S-Glutathionyl-Ethacrynic-Acid [cytoplasm] => Bicarbonate [extracellular] + Prostaglandin F2Alpha [cytoplasm] + S-Glutathionyl-Ethacrynic-Acid [extracellular]
   Genes: Slco2b1

450. Resistance-Nodulation-Cell Division (RND) TCDB:2.A.60.1.5
   Bicarbonate [cytoplasm] + S-Glutathionyl-Ethacrynic-Acid [cytoplasm] + Prostaglandin-F2Beta [extracellular] => Bicarbonate [extracellular] + S-Glutathionyl-Ethacrynic-Acid [extracellular] + Prostaglandin-F2Beta [cytoplasm]
   Genes: Slco2b1

451. Resistance-Nodulation-Cell Division (RND) TCDB:2.A.60.1.5
   Bicarbonate [cytoplasm] + S-Glutathionyl-Ethacrynic-Acid [cytoplasm] + Prostaglandin-G2 [extracellular] => Bicarbonate [extracellular] + S-Glutathionyl-Ethacrynic-Acid [extracellular] + Prostaglandin-G2 [cytoplasm]
   Genes: Slco2b1

452. Resistance-Nodulation-Cell Division (RND) TCDB:2.A.60.1.5
   Bicarbonate [cytoplasm] + Prostaglandin H2 [extracellular] + S-Glutathionyl-Ethacrynic-Acid [cytoplasm] => Bicarbonate [extracellular] + Prostaglandin H2 [cytoplasm] + S-Glutathionyl-Ethacrynic-Acid [extracellular]
   Genes: Slco2b1

453. Resistance-Nodulation-Cell Division (RND) TCDB:2.A.60.1.5
   Bicarbonate [cytoplasm] + Prostaglandin I2 [extracellular] + S-Glutathionyl-Ethacrynic-Acid [cytoplasm] => Bicarbonate [extracellular] + Prostaglandin I2 [cytoplasm] + S-Glutathionyl-Ethacrynic-Acid [extracellular]
   Genes: Slco2b1

454. Estrone-Sulphate Transport by ABCa8
   H2O [cytoplasm] + ATP [cytoplasm] + Estrone 3-Sulfate [extracellular] => ADP [cytoplasm] + H+ [cytoplasm] + Orthophosphate [cytoplasm] + Estrone 3-Sulfate [cytoplasm]
   Genes: Abca8b

455. Resistance-Nodulation-Cell Division (RND) TCDB:2.A.60.1.5
   Bicarbonate [cytoplasm] + Bis(Beta-Glucosyluronate)Bilirubin [extracellular] + Glutathionyl-Leuc4 [cytoplasm] => Bicarbonate [extracellular] + Bis(Beta-Glucosyluronate)Bilirubin [cytoplasm] + Glutathionyl-Leuc4 [extracellular]
   Genes: Slco2b1

456. Resistance-Nodulation-Cell Division (RND) TCDB:2.A.60.1.5
   Bicarbonate [cytoplasm] + Leukotriene D4 [extracellular] + Glutathionyl-Leuc4 [cytoplasm] => Bicarbonate [extracellular] + Leukotriene D4 [cytoplasm] + Glutathionyl-Leuc4 [extracellular]
   Genes: Slco2b1

457. Resistance-Nodulation-Cell Division (RND) TCDB:2.A.60.1.5
   Bicarbonate [cytoplasm] + Glutathionyl-Leuc4 [cytoplasm] + W-Hydroxyl Arachidonic Acid [extracellular] => Bicarbonate [extracellular] + Glutathionyl-Leuc4 [extracellular] + W-Hydroxyl Arachidonic Acid [cytoplasm]
   Genes: Slco2b1

458. Resistance-Nodulation-Cell Division (RND) TCDB:2.A.60.1.5
   Bicarbonate [cytoplasm] + Glutathionyl-Leuc4 [cytoplasm] + 9S,11,15S-Trihydroxy-Thromboxa-5Z,13E-Dien-1-Oic Acid [extracellular] => Bicarbonate [extracellular] + Glutathionyl-Leuc4 [extracellular] + 9S,11,15S-Trihydroxy-Thromboxa-5Z,13E-Dien-1-Oic Acid [cytoplasm]
   Genes: Slco2b1

459. Resistance-Nodulation-Cell Division (RND) TCDB:2.A.60.1.5
   Bicarbonate [cytoplasm] + Leukotriene A4 [extracellular] + Glutathionyl-Leuc4 [cytoplasm] => Bicarbonate [extracellular] + Leukotriene A4 [cytoplasm] + Glutathionyl-Leuc4 [extracellular]
   Genes: Slco2b1

460. Resistance-Nodulation-Cell Division (RND) TCDB:2.A.60.1.5
   Bicarbonate [cytoplasm] + Leukotriene B4 [extracellular] + Glutathionyl-Leuc4 [cytoplasm] => Bicarbonate [extracellular] + Leukotriene B4 [cytoplasm] + Glutathionyl-Leuc4 [extracellular]
   Genes: Slco2b1

461. Resistance-Nodulation-Cell Division (RND) TCDB:2.A.60.1.5
   Bicarbonate [cytoplasm] + Leukotriene E4 [extracellular] + Glutathionyl-Leuc4 [cytoplasm] => Bicarbonate [extracellular] + Leukotriene E4 [cytoplasm] + Glutathionyl-Leuc4 [extracellular]
   Genes: Slco2b1

462. Resistance-Nodulation-Cell Division (RND) TCDB:2.A.60.1.5
   Bicarbonate [cytoplasm] + Leukotriene F4 [extracellular] + Glutathionyl-Leuc4 [cytoplasm] => Bicarbonate [extracellular] + Leukotriene F4 [cytoplasm] + Glutathionyl-Leuc4 [extracellular]
   Genes: Slco2b1

463. Resistance-Nodulation-Cell Division (RND) TCDB:2.A.60.1.5
   Bicarbonate [cytoplasm] + Mono(Glucosyluronic Acid)Bilirubin [extracellular] + Glutathionyl-Leuc4 [cytoplasm] => Bicarbonate [extracellular] + Mono(Glucosyluronic Acid)Bilirubin [cytoplasm] + Glutathionyl-Leuc4 [extracellular]
   Genes: Slco2b1

464. Resistance-Nodulation-Cell Division (RND) TCDB:2.A.60.1.5
   Bicarbonate [cytoplasm] + Glutathionyl-Leuc4 [cytoplasm] + Prostaglandin-A1 [extracellular] => Bicarbonate [extracellular] + Glutathionyl-Leuc4 [extracellular] + Prostaglandin-A1 [cytoplasm]
   Genes: Slco2b1

465. Resistance-Nodulation-Cell Division (RND) TCDB:2.A.60.1.5
   Bicarbonate [cytoplasm] + Glutathionyl-Leuc4 [cytoplasm] + Prostaglandin-A2 [extracellular] => Bicarbonate [extracellular] + Glutathionyl-Leuc4 [extracellular] + Prostaglandin-A2 [cytoplasm]
   Genes: Slco2b1

466. Resistance-Nodulation-Cell Division (RND) TCDB:2.A.60.1.5
   Bicarbonate [cytoplasm] + Glutathionyl-Leuc4 [cytoplasm] + Prostaglandin-B1 [extracellular] => Bicarbonate [extracellular] + Glutathionyl-Leuc4 [extracellular] + Prostaglandin-B1 [cytoplasm]
   Genes: Slco2b1

467. Resistance-Nodulation-Cell Division (RND) TCDB:2.A.60.1.5
   Bicarbonate [cytoplasm] + Glutathionyl-Leuc4 [cytoplasm] + Prostaglandin-B2 [extracellular] => Bicarbonate [extracellular] + Glutathionyl-Leuc4 [extracellular] + Prostaglandin-B2 [cytoplasm]
   Genes: Slco2b1

468. Resistance-Nodulation-Cell Division (RND) TCDB:2.A.60.1.5
   Bicarbonate [cytoplasm] + Glutathionyl-Leuc4 [cytoplasm] + Prostaglandin-C1 [extracellular] => Bicarbonate [extracellular] + Glutathionyl-Leuc4 [extracellular] + Prostaglandin-C1 [cytoplasm]
   Genes: Slco2b1

469. Resistance-Nodulation-Cell Division (RND) TCDB:2.A.60.1.5
   Bicarbonate [cytoplasm] + Glutathionyl-Leuc4 [cytoplasm] + Prostaglandin-C2 [extracellular] => Bicarbonate [extracellular] + Glutathionyl-Leuc4 [extracellular] + Prostaglandin-C2 [cytoplasm]
   Genes: Slco2b1

470. Resistance-Nodulation-Cell Division (RND) TCDB:2.A.60.1.5
   Bicarbonate [cytoplasm] + Glutathionyl-Leuc4 [cytoplasm] + Prostaglandin-D1 [extracellular] => Bicarbonate [extracellular] + Glutathionyl-Leuc4 [extracellular] + Prostaglandin-D1 [cytoplasm]
   Genes: Slco2b1

471. Resistance-Nodulation-Cell Division (RND) TCDB:2.A.60.1.5
   Bicarbonate [cytoplasm] + Prostaglandin D2 [extracellular] + Glutathionyl-Leuc4 [cytoplasm] => Bicarbonate [extracellular] + Prostaglandin D2 [cytoplasm] + Glutathionyl-Leuc4 [extracellular]
   Genes: Slco2b1

472. Resistance-Nodulation-Cell Division (RND) TCDB:2.A.60.1.5
   Bicarbonate [cytoplasm] + Glutathionyl-Leuc4 [cytoplasm] + Prostaglandin-D3 [extracellular] => Bicarbonate [extracellular] + Glutathionyl-Leuc4 [extracellular] + Prostaglandin-D3 [cytoplasm]
   Genes: Slco2b1

473. Resistance-Nodulation-Cell Division (RND) TCDB:2.A.60.1.5
   Bicarbonate [cytoplasm] + Glutathionyl-Leuc4 [cytoplasm] + Prostaglandin-E3 [extracellular] => Bicarbonate [extracellular] + Glutathionyl-Leuc4 [extracellular] + Prostaglandin-E3 [cytoplasm]
   Genes: Slco2b1

474. Resistance-Nodulation-Cell Division (RND) TCDB:2.A.60.1.5
   Bicarbonate [cytoplasm] + Glutathionyl-Leuc4 [cytoplasm] + Prostaglandin-F1Alpha [extracellular] => Bicarbonate [extracellular] + Glutathionyl-Leuc4 [extracellular] + Prostaglandin-F1Alpha [cytoplasm]
   Genes: Slco2b1

475. Resistance-Nodulation-Cell Division (RND) TCDB:2.A.60.1.5
   Bicarbonate [cytoplasm] + Prostaglandin F2Alpha [extracellular] + Glutathionyl-Leuc4 [cytoplasm] => Bicarbonate [extracellular] + Prostaglandin F2Alpha [cytoplasm] + Glutathionyl-Leuc4 [extracellular]
   Genes: Slco2b1

476. Resistance-Nodulation-Cell Division (RND) TCDB:2.A.60.1.5
   Bicarbonate [cytoplasm] + Glutathionyl-Leuc4 [cytoplasm] + Prostaglandin-F2Beta [extracellular] => Bicarbonate [extracellular] + Glutathionyl-Leuc4 [extracellular] + Prostaglandin-F2Beta [cytoplasm]
   Genes: Slco2b1

477. Resistance-Nodulation-Cell Division (RND) TCDB:2.A.60.1.5
   Bicarbonate [cytoplasm] + Glutathionyl-Leuc4 [cytoplasm] + Prostaglandin-G2 [extracellular] => Bicarbonate [extracellular] + Glutathionyl-Leuc4 [extracellular] + Prostaglandin-G2 [cytoplasm]
   Genes: Slco2b1

478. Resistance-Nodulation-Cell Division (RND) TCDB:2.A.60.1.5
   Bicarbonate [cytoplasm] + Prostaglandin H2 [extracellular] + Glutathionyl-Leuc4 [cytoplasm] => Bicarbonate [extracellular] + Prostaglandin H2 [cytoplasm] + Glutathionyl-Leuc4 [extracellular]
   Genes: Slco2b1

479. Resistance-Nodulation-Cell Division (RND) TCDB:2.A.60.1.5
   Bicarbonate [cytoplasm] + Prostaglandin I2 [extracellular] + Glutathionyl-Leuc4 [cytoplasm] => Bicarbonate [extracellular] + Prostaglandin I2 [cytoplasm] + Glutathionyl-Leuc4 [extracellular]
   Genes: Slco2b1

480. Resistance-Nodulation-Cell Division (RND) TCDB:2.A.60.1.5
   Bicarbonate [cytoplasm] + Bis(Beta-Glucosyluronate)Bilirubin [extracellular] + 1-(S-Glutathionyl)-2,4-Dinitrobenzene [cytoplasm] => Bicarbonate [extracellular] + Bis(Beta-Glucosyluronate)Bilirubin [cytoplasm] + 1-(S-Glutathionyl)-2,4-Dinitrobenzene [extracellular]
   Genes: Slco2b1

481. Resistance-Nodulation-Cell Division (RND) TCDB:2.A.60.1.5
   Bicarbonate [cytoplasm] + Leukotriene D4 [extracellular] + 1-(S-Glutathionyl)-2,4-Dinitrobenzene [cytoplasm] => Bicarbonate [extracellular] + Leukotriene D4 [cytoplasm] + 1-(S-Glutathionyl)-2,4-Dinitrobenzene [extracellular]
   Genes: Slco2b1

482. Resistance-Nodulation-Cell Division (RND) TCDB:2.A.60.1.5
   Bicarbonate [cytoplasm] + 1-(S-Glutathionyl)-2,4-Dinitrobenzene [cytoplasm] + W-Hydroxyl Arachidonic Acid [extracellular] => Bicarbonate [extracellular] + 1-(S-Glutathionyl)-2,4-Dinitrobenzene [extracellular] + W-Hydroxyl Arachidonic Acid [cytoplasm]
   Genes: Slco2b1

483. Resistance-Nodulation-Cell Division (RND) TCDB:2.A.60.1.5
   Bicarbonate [cytoplasm] + 1-(S-Glutathionyl)-2,4-Dinitrobenzene [cytoplasm] + 9S,11,15S-Trihydroxy-Thromboxa-5Z,13E-Dien-1-Oic Acid [extracellular] => Bicarbonate [extracellular] + 1-(S-Glutathionyl)-2,4-Dinitrobenzene [extracellular] + 9S,11,15S-Trihydroxy-Thromboxa-5Z,13E-Dien-1-Oic Acid [cytoplasm]
   Genes: Slco2b1

484. Resistance-Nodulation-Cell Division (RND) TCDB:2.A.60.1.5
   Bicarbonate [cytoplasm] + Leukotriene A4 [extracellular] + 1-(S-Glutathionyl)-2,4-Dinitrobenzene [cytoplasm] => Bicarbonate [extracellular] + Leukotriene A4 [cytoplasm] + 1-(S-Glutathionyl)-2,4-Dinitrobenzene [extracellular]
   Genes: Slco2b1

485. Resistance-Nodulation-Cell Division (RND) TCDB:2.A.60.1.5
   Bicarbonate [cytoplasm] + Leukotriene B4 [extracellular] + 1-(S-Glutathionyl)-2,4-Dinitrobenzene [cytoplasm] => Bicarbonate [extracellular] + Leukotriene B4 [cytoplasm] + 1-(S-Glutathionyl)-2,4-Dinitrobenzene [extracellular]
   Genes: Slco2b1

486. Resistance-Nodulation-Cell Division (RND) TCDB:2.A.60.1.5
   Bicarbonate [cytoplasm] + Leukotriene E4 [extracellular] + 1-(S-Glutathionyl)-2,4-Dinitrobenzene [cytoplasm] => Bicarbonate [extracellular] + Leukotriene E4 [cytoplasm] + 1-(S-Glutathionyl)-2,4-Dinitrobenzene [extracellular]
   Genes: Slco2b1

487. Resistance-Nodulation-Cell Division (RND) TCDB:2.A.60.1.5
   Bicarbonate [cytoplasm] + Leukotriene F4 [extracellular] + 1-(S-Glutathionyl)-2,4-Dinitrobenzene [cytoplasm] => Bicarbonate [extracellular] + Leukotriene F4 [cytoplasm] + 1-(S-Glutathionyl)-2,4-Dinitrobenzene [extracellular]
   Genes: Slco2b1

488. Resistance-Nodulation-Cell Division (RND) TCDB:2.A.60.1.5
   Bicarbonate [cytoplasm] + Mono(Glucosyluronic Acid)Bilirubin [extracellular] + 1-(S-Glutathionyl)-2,4-Dinitrobenzene [cytoplasm] => Bicarbonate [extracellular] + Mono(Glucosyluronic Acid)Bilirubin [cytoplasm] + 1-(S-Glutathionyl)-2,4-Dinitrobenzene [extracellular]
   Genes: Slco2b1

489. Resistance-Nodulation-Cell Division (RND) TCDB:2.A.60.1.5
   Bicarbonate [cytoplasm] + 1-(S-Glutathionyl)-2,4-Dinitrobenzene [cytoplasm] + Prostaglandin-A1 [extracellular] => Bicarbonate [extracellular] + 1-(S-Glutathionyl)-2,4-Dinitrobenzene [extracellular] + Prostaglandin-A1 [cytoplasm]
   Genes: Slco2b1

490. Resistance-Nodulation-Cell Division (RND) TCDB:2.A.60.1.5
   Bicarbonate [cytoplasm] + 1-(S-Glutathionyl)-2,4-Dinitrobenzene [cytoplasm] + Prostaglandin-A2 [extracellular] => Bicarbonate [extracellular] + 1-(S-Glutathionyl)-2,4-Dinitrobenzene [extracellular] + Prostaglandin-A2 [cytoplasm]
   Genes: Slco2b1

491. Resistance-Nodulation-Cell Division (RND) TCDB:2.A.60.1.5
   Bicarbonate [cytoplasm] + 1-(S-Glutathionyl)-2,4-Dinitrobenzene [cytoplasm] + Prostaglandin-B1 [extracellular] => Bicarbonate [extracellular] + 1-(S-Glutathionyl)-2,4-Dinitrobenzene [extracellular] + Prostaglandin-B1 [cytoplasm]
   Genes: Slco2b1

492. Resistance-Nodulation-Cell Division (RND) TCDB:2.A.60.1.5
   Bicarbonate [cytoplasm] + 1-(S-Glutathionyl)-2,4-Dinitrobenzene [cytoplasm] + Prostaglandin-B2 [extracellular] => Bicarbonate [extracellular] + 1-(S-Glutathionyl)-2,4-Dinitrobenzene [extracellular] + Prostaglandin-B2 [cytoplasm]
   Genes: Slco2b1

493. Resistance-Nodulation-Cell Division (RND) TCDB:2.A.60.1.5
   Bicarbonate [cytoplasm] + 1-(S-Glutathionyl)-2,4-Dinitrobenzene [cytoplasm] + Prostaglandin-C1 [extracellular] => Bicarbonate [extracellular] + 1-(S-Glutathionyl)-2,4-Dinitrobenzene [extracellular] + Prostaglandin-C1 [cytoplasm]
   Genes: Slco2b1

494. Resistance-Nodulation-Cell Division (RND) TCDB:2.A.60.1.5
   Bicarbonate [cytoplasm] + 1-(S-Glutathionyl)-2,4-Dinitrobenzene [cytoplasm] + Prostaglandin-C2 [extracellular] => Bicarbonate [extracellular] + 1-(S-Glutathionyl)-2,4-Dinitrobenzene [extracellular] + Prostaglandin-C2 [cytoplasm]
   Genes: Slco2b1

495. Resistance-Nodulation-Cell Division (RND) TCDB:2.A.60.1.5
   Bicarbonate [cytoplasm] + 1-(S-Glutathionyl)-2,4-Dinitrobenzene [cytoplasm] + Prostaglandin-D1 [extracellular] => Bicarbonate [extracellular] + 1-(S-Glutathionyl)-2,4-Dinitrobenzene [extracellular] + Prostaglandin-D1 [cytoplasm]
   Genes: Slco2b1

496. Resistance-Nodulation-Cell Division (RND) TCDB:2.A.60.1.5
   Bicarbonate [cytoplasm] + Prostaglandin D2 [extracellular] + 1-(S-Glutathionyl)-2,4-Dinitrobenzene [cytoplasm] => Bicarbonate [extracellular] + Prostaglandin D2 [cytoplasm] + 1-(S-Glutathionyl)-2,4-Dinitrobenzene [extracellular]
   Genes: Slco2b1

497. Resistance-Nodulation-Cell Division (RND) TCDB:2.A.60.1.5
   Bicarbonate [cytoplasm] + 1-(S-Glutathionyl)-2,4-Dinitrobenzene [cytoplasm] + Prostaglandin-D3 [extracellular] => Bicarbonate [extracellular] + 1-(S-Glutathionyl)-2,4-Dinitrobenzene [extracellular] + Prostaglandin-D3 [cytoplasm]
   Genes: Slco2b1

498. Resistance-Nodulation-Cell Division (RND) TCDB:2.A.60.1.5
   Bicarbonate [cytoplasm] + 1-(S-Glutathionyl)-2,4-Dinitrobenzene [cytoplasm] + Prostaglandin-E3 [extracellular] => Bicarbonate [extracellular] + 1-(S-Glutathionyl)-2,4-Dinitrobenzene [extracellular] + Prostaglandin-E3 [cytoplasm]
   Genes: Slco2b1

499. Resistance-Nodulation-Cell Division (RND) TCDB:2.A.60.1.5
   Bicarbonate [cytoplasm] + 1-(S-Glutathionyl)-2,4-Dinitrobenzene [cytoplasm] + Prostaglandin-F1Alpha [extracellular] => Bicarbonate [extracellular] + 1-(S-Glutathionyl)-2,4-Dinitrobenzene [extracellular] + Prostaglandin-F1Alpha [cytoplasm]
   Genes: Slco2b1

500. Resistance-Nodulation-Cell Division (RND) TCDB:2.A.60.1.5
   Bicarbonate [cytoplasm] + Prostaglandin F2Alpha [extracellular] + 1-(S-Glutathionyl)-2,4-Dinitrobenzene [cytoplasm] => Bicarbonate [extracellular] + Prostaglandin F2Alpha [cytoplasm] + 1-(S-Glutathionyl)-2,4-Dinitrobenzene [extracellular]
   Genes: Slco2b1

501. Resistance-Nodulation-Cell Division (RND) TCDB:2.A.60.1.5
   Bicarbonate [cytoplasm] + 1-(S-Glutathionyl)-2,4-Dinitrobenzene [cytoplasm] + Prostaglandin-F2Beta [extracellular] => Bicarbonate [extracellular] + 1-(S-Glutathionyl)-2,4-Dinitrobenzene [extracellular] + Prostaglandin-F2Beta [cytoplasm]
   Genes: Slco2b1

502. Resistance-Nodulation-Cell Division (RND) TCDB:2.A.60.1.5
   Bicarbonate [cytoplasm] + 1-(S-Glutathionyl)-2,4-Dinitrobenzene [cytoplasm] + Prostaglandin-G2 [extracellular] => Bicarbonate [extracellular] + 1-(S-Glutathionyl)-2,4-Dinitrobenzene [extracellular] + Prostaglandin-G2 [cytoplasm]
   Genes: Slco2b1

503. Resistance-Nodulation-Cell Division (RND) TCDB:2.A.60.1.5
   Bicarbonate [cytoplasm] + Prostaglandin H2 [extracellular] + 1-(S-Glutathionyl)-2,4-Dinitrobenzene [cytoplasm] => Bicarbonate [extracellular] + Prostaglandin H2 [cytoplasm] + 1-(S-Glutathionyl)-2,4-Dinitrobenzene [extracellular]
   Genes: Slco2b1

504. Resistance-Nodulation-Cell Division (RND) TCDB:2.A.60.1.5
   Bicarbonate [cytoplasm] + Prostaglandin I2 [extracellular] + 1-(S-Glutathionyl)-2,4-Dinitrobenzene [cytoplasm] => Bicarbonate [extracellular] + Prostaglandin I2 [cytoplasm] + 1-(S-Glutathionyl)-2,4-Dinitrobenzene [extracellular]
   Genes: Slco2b1

505. Na+-Cl- cotransport
   Sodium [extracellular] + Chloride [extracellular] => Sodium [cytoplasm] + Chloride [cytoplasm]
   Genes: Slc12a3

506. Neurotransmitter:Sodium Symporter (Nss) Tcdb:2.A.22.3.3
   Sodium [extracellular] + Chloride [extracellular] + Taurine [extracellular] => Sodium [cytoplasm] + Chloride [cytoplasm] + Taurine [cytoplasm]
   Genes: Slc6a6

507. TAURt4 LPAREN 2 RPAREN r
   2 Sodium [extracellular] + Taurine [extracellular] <=> 2 Sodium [cytoplasm] + Taurine [cytoplasm]
   Genes: Slc6a6

508. Transport of L-OH-Proline by the apical IMINO amino acid transporters in kidney and intestine
   2 Sodium [extracellular] + Chloride [extracellular] + Trans-4-Hydroxy-L-Proline [extracellular] => 2 Sodium [cytoplasm] + Chloride [cytoplasm] + Trans-4-Hydroxy-L-Proline [cytoplasm]
   Genes: Slc6a20a and Cltrn

509. Exit of hydroxy-proline across the basolateral surface of enterocytes
   Sodium [extracellular] + L-Alanine [extracellular] + Trans-4-Hydroxy-L-Proline [cytoplasm] => Sodium [cytoplasm] + L-Alanine [cytoplasm] + Trans-4-Hydroxy-L-Proline [extracellular]
   Genes: Slc1a4

510. Alanine transport (Na, H coupled)
   H+ [cytoplasm] + 2 Sodium [extracellular] + L-Alanine [extracellular] <=> H+ [extracellular] + 2 Sodium [cytoplasm] + L-Alanine [cytoplasm]
   Genes: Slc38a5 or Slc38a3

511. L-alanine/L-asparagine Na-dependent exchange (Asn-L in)
   Sodium [extracellular] + L-Alanine [cytoplasm] + L-Asparagine [extracellular] => Sodium [cytoplasm] + L-Alanine [extracellular] + L-Asparagine [cytoplasm]
   Genes: Slc1a5

512. L-alanine/L-asparagine Na-dependent exchange (Ala-L in)
   Sodium [extracellular] + L-Alanine [extracellular] + L-Asparagine [cytoplasm] => Sodium [cytoplasm] + L-Alanine [cytoplasm] + L-Asparagine [extracellular]
   Genes: Slc1a5

513. L-alanine/L-cysteine Na-dependent exchange (Cys-L in)
   Sodium [extracellular] + L-Alanine [cytoplasm] + L-Cysteine [extracellular] => Sodium [cytoplasm] + L-Alanine [extracellular] + L-Cysteine [cytoplasm]
   Genes: Slc1a4 or Slc1a5

514. L-alanine/L-cysteine Na-dependent exchange (Ala-L in)
   Sodium [extracellular] + L-Alanine [extracellular] + L-Cysteine [cytoplasm] => Sodium [cytoplasm] + L-Alanine [cytoplasm] + L-Cysteine [extracellular]
   Genes: Slc1a4 or Slc1a5

515. L-alanine/L-glutamine Na-dependent exchange (Gln-L in)
   Sodium [extracellular] + L-Alanine [cytoplasm] + L-Glutamine [extracellular] => Sodium [cytoplasm] + L-Alanine [extracellular] + L-Glutamine [cytoplasm]
   Genes: Slc1a5

516. L-alanine/L-glutamine Na-dependent exchange (Ala-L in)
   Sodium [extracellular] + L-Alanine [extracellular] + L-Glutamine [cytoplasm] => Sodium [cytoplasm] + L-Alanine [cytoplasm] + L-Glutamine [extracellular]
   Genes: Slc1a5

517. L-alanine/L-serine Na-dependent exchange (Ser-L in)
   Sodium [extracellular] + L-Alanine [cytoplasm] + L-Serine [extracellular] => Sodium [cytoplasm] + L-Alanine [extracellular] + L-Serine [cytoplasm]
   Genes: Slc1a4 or Slc1a5

518. L-alanine/L-serine Na-dependent exchange (Ala-L in)
   Sodium [extracellular] + L-Alanine [extracellular] + L-Serine [cytoplasm] => Sodium [cytoplasm] + L-Alanine [cytoplasm] + L-Serine [extracellular]
   Genes: Slc1a4 or Slc1a5

519. L-alanine/L-threonine Na-dependent exchange (Thr-L in)
   Sodium [extracellular] + L-Alanine [cytoplasm] + L-Threonine [extracellular] => Sodium [cytoplasm] + L-Alanine [extracellular] + L-Threonine [cytoplasm]
   Genes: Slc1a4 or Slc1a5

520. Alanine-Sodium symporter
   Sodium [extracellular] + L-Alanine [extracellular] => Sodium [cytoplasm] + L-Alanine [cytoplasm]
   Genes: Slc38a2 or Slc7a2 or Slc6a14 or Slc7a1 or Slc38a1 or Slc38a4 or Slc7a3 or (Slc6a19 and Cltrn) or (Slc6a19 and Ace2)

521. Y+LAT2 Utilized transport
   Sodium [extracellular] + L-Alanine [cytoplasm] + Glycine [extracellular] => Sodium [cytoplasm] + L-Alanine [extracellular] + Glycine [cytoplasm]
   Genes: Slc7a6

522. L-alanine/L-threonine Na-dependent exchange (Ala-L in)
   Sodium [extracellular] + L-Alanine [extracellular] + L-Threonine [cytoplasm] => Sodium [cytoplasm] + L-Alanine [cytoplasm] + L-Threonine [extracellular]
   Genes: Slc1a4 or Slc1a5

523. Y+LAT2 Utilized transport
   Sodium [extracellular] + L-Alanine [cytoplasm] + L-Methionine [extracellular] => Sodium [cytoplasm] + L-Alanine [extracellular] + L-Methionine [cytoplasm]
   Genes: Slc7a6

524. Y+LAT2 Utilized transport
   Sodium [extracellular] + L-Alanine [extracellular] + Glycine [cytoplasm] => Sodium [cytoplasm] + L-Alanine [cytoplasm] + Glycine [extracellular]
   Genes: Slc7a6

525. Y+LAT2 Utilized transport
   Sodium [extracellular] + L-Alanine [cytoplasm] + L-Tryptophan [extracellular] => Sodium [cytoplasm] + L-Alanine [extracellular] + L-Tryptophan [cytoplasm]
   Genes: Slc7a6

526. Y+LAT2 Utilized transport
   Sodium [extracellular] + L-Alanine [extracellular] + L-Methionine [cytoplasm] => Sodium [cytoplasm] + L-Alanine [cytoplasm] + L-Methionine [extracellular]
   Genes: Slc7a6

527. Y+LAT2 Utilized transport
   Sodium [extracellular] + L-Alanine [cytoplasm] + L-Phenylalanine [extracellular] => Sodium [cytoplasm] + L-Alanine [extracellular] + L-Phenylalanine [cytoplasm]
   Genes: Slc7a6

528. Y+LAT2 Utilized transport
   Sodium [extracellular] + L-Alanine [extracellular] + L-Tryptophan [cytoplasm] => Sodium [cytoplasm] + L-Alanine [cytoplasm] + L-Tryptophan [extracellular]
   Genes: Slc7a6

529. Y+LAT2 Utilized transport
   Sodium [extracellular] + L-Alanine [cytoplasm] + L-Tyrosine [extracellular] => Sodium [cytoplasm] + L-Alanine [extracellular] + L-Tyrosine [cytoplasm]
   Genes: Slc7a6

530. Y+LAT2 Utilized transport
   Sodium [extracellular] + L-Alanine [extracellular] + L-Phenylalanine [cytoplasm] => Sodium [cytoplasm] + L-Alanine [cytoplasm] + L-Phenylalanine [extracellular]
   Genes: Slc7a6

531. Y+LAT2 Utilized transport
   Sodium [extracellular] + L-Alanine [cytoplasm] + L-Leucine [extracellular] => Sodium [cytoplasm] + L-Alanine [extracellular] + L-Leucine [cytoplasm]
   Genes: Slc7a6

532. Y+LAT2 Utilized transport
   Sodium [extracellular] + L-Alanine [extracellular] + L-Tyrosine [cytoplasm] => Sodium [cytoplasm] + L-Alanine [cytoplasm] + L-Tyrosine [extracellular]
   Genes: Slc7a6

533. Y+LAT2 Utilized transport
   Sodium [extracellular] + L-Alanine [cytoplasm] + L-Proline [extracellular] => Sodium [cytoplasm] + L-Alanine [extracellular] + L-Proline [cytoplasm]
   Genes: Slc7a6

534. Y+LAT2 Utilized transport
   Sodium [extracellular] + L-Alanine [extracellular] + L-Leucine [cytoplasm] => Sodium [cytoplasm] + L-Alanine [cytoplasm] + L-Leucine [extracellular]
   Genes: Slc7a6

535. Y+LAT2 Utilized transport
   Sodium [extracellular] + L-Alanine [cytoplasm] + L-Valine [extracellular] => Sodium [cytoplasm] + L-Alanine [extracellular] + L-Valine [cytoplasm]
   Genes: Slc7a6

536. Y+LAT2 Utilized transport
   Sodium [extracellular] + L-Alanine [extracellular] + L-Proline [cytoplasm] => Sodium [cytoplasm] + L-Alanine [cytoplasm] + L-Proline [extracellular]
   Genes: Slc7a6

537. Y+LAT2 Utilized transport
   Sodium [extracellular] + L-Alanine [cytoplasm] + L-Homoserine [extracellular] => Sodium [cytoplasm] + L-Alanine [extracellular] + L-Homoserine [cytoplasm]
   Genes: Slc7a6

538. Y+LAT2 Utilized transport
   Sodium [extracellular] + L-Alanine [extracellular] + L-Valine [cytoplasm] => Sodium [cytoplasm] + L-Alanine [cytoplasm] + L-Valine [extracellular]
   Genes: Slc7a6

539. Y+LAT2 Utilized transport
   Sodium [extracellular] + L-Alanine [cytoplasm] + L-Isoleucine [extracellular] => Sodium [cytoplasm] + L-Alanine [extracellular] + L-Isoleucine [cytoplasm]
   Genes: Slc7a6

540. Y+LAT2 Utilized transport
   Sodium [extracellular] + L-Alanine [extracellular] + L-Homoserine [cytoplasm] => Sodium [cytoplasm] + L-Alanine [cytoplasm] + L-Homoserine [extracellular]
   Genes: Slc7a6

541. Amino Acid-Polyamine-Organocation (APC) TCDB:2.A.3.8.15
   L-Alanine [cytoplasm] + L-Lysine [extracellular] => L-Alanine [extracellular] + L-Lysine [cytoplasm]
   Genes: Slc7a9

542. Y+LAT2 Utilized transport
   Sodium [extracellular] + L-Alanine [extracellular] + L-Isoleucine [cytoplasm] => Sodium [cytoplasm] + L-Alanine [cytoplasm] + L-Isoleucine [extracellular]
   Genes: Slc7a6

543. Amino Acid-Polyamine-Organocation (APC) TCDB:2.A.3.8.15
   L-Alanine [cytoplasm] + L-Arginine [extracellular] => L-Alanine [extracellular] + L-Arginine [cytoplasm]
   Genes: Slc7a9

544. Y+LAT2 Utilized transport
   Sodium [extracellular] + L-Alanine [extracellular] + L-Lysine [cytoplasm] => Sodium [cytoplasm] + L-Alanine [cytoplasm] + L-Lysine [extracellular]
   Genes: Slc7a6

545. Amino Acid-Polyamine-Organocation (APC) TCDB:2.A.3.8.15
   L-Alanine [cytoplasm] + L-Histidine [extracellular] => L-Alanine [extracellular] + L-Histidine [cytoplasm]
   Genes: Slc7a9

546. Y+LAT2 Utilized transport
   Sodium [extracellular] + L-Alanine [extracellular] + L-Arginine [cytoplasm] => Sodium [cytoplasm] + L-Alanine [cytoplasm] + L-Arginine [extracellular]
   Genes: Slc7a6

547. Amino Acid-Polyamine-Organocation (APC) TCDB:2.A.3.8.15
   L-Alanine [cytoplasm] + L-Citrulline [extracellular] => L-Alanine [extracellular] + L-Citrulline [cytoplasm]
   Genes: Slc7a9

548. Y+LAT2 Utilized transport
   Sodium [extracellular] + Ornithine [cytoplasm] + L-Alanine [extracellular] => Sodium [cytoplasm] + L-Alanine [cytoplasm] + Ornithine [extracellular]
   Genes: Slc7a6

549. Hydrolysis of Alanylalanine
   H2O + D-Alanyl-D-Alanine <=> 2 L-Alanine  (cytoplasm)
   Genes: Cndp1 or Cndp2

550. Transport of L-Cystine into the cell in exchange for L-Alanine by b0,+AT transporter at the apical surfaces of the membranes of small intestine and renal cells.
   L-Alanine [cytoplasm] + L-Cystine [extracellular] => L-Alanine [extracellular] + L-Cystine [cytoplasm]
   Genes: Slc7a9 and Slc3a1

551. Y+LAT2 Utilized transport
   Sodium [extracellular] + L-Alanine [extracellular] + L-Histidine [cytoplasm] => Sodium [cytoplasm] + L-Alanine [cytoplasm] + L-Histidine [extracellular]
   Genes: Slc7a6

552. Transport of L-Ornithine into the cell in exchange for L-Alanine by b0,+AT transporter at the apical surfaces of the membranes of small intestine and renal cells.
   L-Alanine [cytoplasm] + Ornithine [extracellular] => Ornithine [cytoplasm] + L-Alanine [extracellular]
   Genes: Slc7a9 and Slc3a1

553. Y+LAT2 Utilized transport
   Sodium [extracellular] + L-Alanine [extracellular] + L-Citrulline [cytoplasm] => Sodium [cytoplasm] + L-Alanine [cytoplasm] + L-Citrulline [extracellular]
   Genes: Slc7a6

554. Transport of Alanine via Pat4
   L-Alanine [extracellular] <=> L-Alanine [cytoplasm]
   Genes: Slc36a4

555. L alanine reversible transport via proton symport
   H+ [extracellular] + L-Alanine [extracellular] <=> H+ [cytoplasm] + L-Alanine [cytoplasm]
   Genes: Slc36a2 or Slc36a1

556. Amino Acid-Polyamine-Organocation (APC) TCDB:2.A.3.3.2
   L-Citrulline [cytoplasm] <=> L-Citrulline [extracellular]
   Genes: Slc7a2

557. Amino Acid-Polyamine-Organocation (APC) TCDB:2.A.3.8.15
   L-Citrulline [cytoplasm] + Ornithine [extracellular] <=> Ornithine [cytoplasm] + L-Citrulline [extracellular]
   Genes: Slc7a9

558. Y+LAT2 Utilized transport
   L-Lysine [extracellular] + L-Citrulline [cytoplasm] <=> L-Lysine [cytoplasm] + L-Citrulline [extracellular]
   Genes: Slc7a6

559. Y+LAT2 Utilized transport
   L-Arginine [extracellular] + L-Citrulline [cytoplasm] <=> L-Arginine [cytoplasm] + L-Citrulline [extracellular]
   Genes: Slc7a6

560. Y+LAT2 Utilized transport
   L-Arginine [extracellular] + L-Histidine [cytoplasm] <=> L-Arginine [cytoplasm] + L-Histidine [extracellular]
   Genes: Slc7a6

561. Y+LAT2 Utilized transport
   Sodium [extracellular] + Glycine [extracellular] + L-Arginine [cytoplasm] => Sodium [cytoplasm] + Glycine [cytoplasm] + L-Arginine [extracellular]
   Genes: Slc7a6

562. Arginine/Lysine exchanger (Arg in)
   L-Lysine [cytoplasm] + L-Arginine [extracellular] => L-Arginine [cytoplasm] + L-Lysine [extracellular]
   Genes: Slc7a6 and Slc3a2

563. Y+LAT2 Utilized transport
   Sodium [extracellular] + L-Glutamine [extracellular] + L-Arginine [cytoplasm] => Sodium [cytoplasm] + L-Glutamine [cytoplasm] + L-Arginine [extracellular]
   Genes: Slc7a6

564. L-arginine transport in via sodium symport
   Sodium [extracellular] + L-Arginine [extracellular] => Sodium [cytoplasm] + L-Arginine [cytoplasm]
   Genes: Slc6a14

565. Y+LAT2 Utilized transport
   Sodium [extracellular] + L-Serine [extracellular] + L-Arginine [cytoplasm] => Sodium [cytoplasm] + L-Serine [cytoplasm] + L-Arginine [extracellular]
   Genes: Slc7a6

566. Amino Acid-Polyamine-Organocation (APC) TCDB:2.A.3.8.15
   Glycine [cytoplasm] + L-Arginine [extracellular] => Glycine [extracellular] + L-Arginine [cytoplasm]
   Genes: Slc7a9

567. Y+LAT2 Utilized transport
   Sodium [extracellular] + L-Arginine [cytoplasm] + L-Methionine [extracellular] => Sodium [cytoplasm] + L-Arginine [extracellular] + L-Methionine [cytoplasm]
   Genes: Slc7a6

568. Amino Acid-Polyamine-Organocation (APC) TCDB:2.A.3.8.15
   L-Glutamine [cytoplasm] + L-Arginine [extracellular] => L-Glutamine [extracellular] + L-Arginine [cytoplasm]
   Genes: Slc7a9

569. Y+LAT2 Utilized transport
   Sodium [extracellular] + L-Arginine [cytoplasm] + L-Tryptophan [extracellular] => Sodium [cytoplasm] + L-Arginine [extracellular] + L-Tryptophan [cytoplasm]
   Genes: Slc7a6

570. Amino Acid-Polyamine-Organocation (APC) TCDB:2.A.3.8.15
   L-Serine [cytoplasm] + L-Arginine [extracellular] => L-Serine [extracellular] + L-Arginine [cytoplasm]
   Genes: Slc7a9

571. Y+LAT2 Utilized transport
   Sodium [extracellular] + L-Arginine [cytoplasm] + L-Phenylalanine [extracellular] => Sodium [cytoplasm] + L-Arginine [extracellular] + L-Phenylalanine [cytoplasm]
   Genes: Slc7a6

572. Amino Acid-Polyamine-Organocation (APC) TCDB:2.A.3.8.15
   L-Arginine [extracellular] + L-Methionine [cytoplasm] => L-Arginine [cytoplasm] + L-Methionine [extracellular]
   Genes: Slc7a9

573. Y+LAT2 Utilized transport
   Sodium [extracellular] + L-Arginine [cytoplasm] + L-Tyrosine [extracellular] => Sodium [cytoplasm] + L-Arginine [extracellular] + L-Tyrosine [cytoplasm]
   Genes: Slc7a6

574. Amino Acid-Polyamine-Organocation (APC) TCDB:2.A.3.8.15
   L-Arginine [extracellular] + L-Tryptophan [cytoplasm] => L-Arginine [cytoplasm] + L-Tryptophan [extracellular]
   Genes: Slc7a9

575. Y+LAT2 Utilized transport
   Sodium [extracellular] + L-Cysteine [extracellular] + L-Arginine [cytoplasm] => Sodium [cytoplasm] + L-Cysteine [cytoplasm] + L-Arginine [extracellular]
   Genes: Slc7a6

576. Amino Acid-Polyamine-Organocation (APC) TCDB:2.A.3.8.15
   L-Arginine [extracellular] + L-Phenylalanine [cytoplasm] => L-Arginine [cytoplasm] + L-Phenylalanine [extracellular]
   Genes: Slc7a9

577. Y+LAT2 Utilized transport
   Sodium [extracellular] + L-Arginine [cytoplasm] + L-Leucine [extracellular] => Sodium [cytoplasm] + L-Arginine [extracellular] + L-Leucine [cytoplasm]
   Genes: Slc7a6

578. Amino Acid-Polyamine-Organocation (APC) TCDB:2.A.3.8.15
   L-Arginine [extracellular] + L-Tyrosine [cytoplasm] => L-Arginine [cytoplasm] + L-Tyrosine [extracellular]
   Genes: Slc7a9

579. Y+LAT2 Utilized transport
   Sodium [extracellular] + L-Arginine [cytoplasm] + L-Proline [extracellular] => Sodium [cytoplasm] + L-Arginine [extracellular] + L-Proline [cytoplasm]
   Genes: Slc7a6

580. Amino Acid-Polyamine-Organocation (APC) TCDB:2.A.3.8.15
   L-Cysteine [cytoplasm] + L-Arginine [extracellular] => L-Cysteine [extracellular] + L-Arginine [cytoplasm]
   Genes: Slc7a9

581. Y+LAT2 Utilized transport
   Sodium [extracellular] + L-Asparagine [extracellular] + L-Arginine [cytoplasm] => Sodium [cytoplasm] + L-Asparagine [cytoplasm] + L-Arginine [extracellular]
   Genes: Slc7a6

582. Amino Acid-Polyamine-Organocation (APC) TCDB:2.A.3.8.15
   L-Arginine [extracellular] + L-Leucine [cytoplasm] => L-Arginine [cytoplasm] + L-Leucine [extracellular]
   Genes: Slc7a9

Subsystem: Transport, extracellular